One subsystem of 999420.3 (emmamglass/ProbioticsAndWomensHealth), a genome-scale metabolic model of Parabacteroides merdae CL03T12C32: 3 reactions and 4 genes.
The model file names no subsystems; reactions are grouped by the subsystem or pathway that their identifiers have in BiGG, VMH, KEGG or MetaCyc, so a group may be only a fragment of its pathway.
Identifiers like pdi:BDI_0529 are KEGG genes, often of other species, which seem to stand in for this genome's matching genes.

1. octanoyl-[acp]:protein N6-octanoyltransferase, EC 2.3.1.181
   Apoprotein + Octanoyl-ACP <-> Protein N6-(octanoyl)lysine + H+ + ACP  (cytosol)
   Genes: pdi:BDI_0529 or pgi:PG_1343 or bdo:EL88_08185

2. ATP:lipoate adenylyltransferase, EC 2.7.7.63
   (R)-Lipoic acid + ATP -> PPi + Lipoyl-AMP  (cytosol)
   Genes: pdi:BDI_0689

3. rxn07585, EC 2.7.7.63
   Lipoyl-AMP + Apoprotein <-> Protein N6-(lipoyl)lysine + AMP + 2 H+  (cytosol)
   Genes: pdi:BDI_0689

Subsystem: Lipoic acid metabolism